De Novo Triacylglycerol Biosynthesis TG(18:1(11Z)/20:5(5Z,8Z,11Z,14Z,17Z)/18:4(6Z,9Z,12Z,15Z)) (SMP0154945)

Organism: Bos taurus
Category: Metabolite Pathway / Metabolic
Propagated by homology from SMP0022096

Summary:
A triglyceride (TG, triacylglycerol, TAG, or triacylglyceride) is an ester derived from glycerol and three fatty acids. Triglycerides are the main constituents of body fat in humans and other animals, as well as vegetable fat. They are also present in the blood to enable the bidirectional transference of adipose fat and blood glucose from the liver, and are a major component of human skin oils. (Wikipedia) De novo biosynthesis of triglycerides is also known as the phosphatidic acid pathway, and it is mainly associated with the liver and adipose tissue. All membrane-localized enzymes are coloured dark green in the image. First, dihydroxyacetone phosphate (or glycerone phosphate) from glycolysis is used by the cytosolic enzyme glycerol-3-phosphate dehydrogenase [NAD(+)] to synthesize sn-glycerol 3-phosphate. Second, the mitochondrial outer membrane enzyme glycerol-3-phosphate acyltransferase esterifies an acyl-group to the sn-1 position of sn-glycerol 3-phosphate to form 1-acyl-sn-glycerol 3-phosphate (lysophosphatidic acid or LPA). The next three steps are localized to the endoplasmic reticulum membrane. The enzyme 1-acyl-sn-glycerol-3-phosphate acyltransferase converts LPA into phosphatidic acid (1,2-diacyl-sn-glycerol 3-phosphate) by esterifying an acyl-group to the sn-2 position of the glycerol backbone. Next, magnesium-dependent phosphatidate phosphatase catalyzes the conversion of phosphatidic acid into diacylglycerol. Last, the enzyme diacylglycerol O-acyltransferase synthesizes triacylglycerol from diacylglycerol and a fatty acyl-CoA.

Proteins:
Glycerol-3-phosphate dehydrogenase [NAD(+)], cytoplasmic (GPD1, Q5EA88)

Metabolites:
cis-Vaccenoyl-CoA; Coenzyme A; DG(18:1(11Z)/20:5(5Z,8Z,11Z,14Z,17Z)/0:0); Dihydroxyacetone phosphate; Eicosapentaenoyl-CoA; Glycerol 3-phosphate; Hydrogen Ion; LysoPA(18:1(11Z)/0:0); NAD; NADH; PA(18:1(11Z)/20:5(5Z,8Z,11Z,14Z,17Z)); Phosphate; Stearidonoyl-CoA; TG(18:1(11Z)/20:5(5Z,8Z,11Z,14Z,17Z)/18:4(6Z,9Z,12Z,15Z)); Water

Reactions among these elements:
1. Dihydroxyacetone phosphate + NADH => Glycerol 3-phosphate + NAD; enzyme: Glycerol-3-phosphate dehydrogenase [NAD(+)], cytoplasmic (GPD1)
2. cis-Vaccenoyl-CoA + Glycerol 3-phosphate => Coenzyme A + LysoPA(18:1(11Z)/0:0); enzyme: Glycerol-3-phosphate acyltransferase (GNPAT), glycerol-3-phosphate acyltransferase
3. LysoPA(18:1(11Z)/0:0) + Eicosapentaenoyl-CoA => Coenzyme A + PA(18:1(11Z)/20:5(5Z,8Z,11Z,14Z,17Z)); enzyme: 1-Acyl-sn-glycerol-3-phosphate acyltransferase (AGPAT1)
4. PA(18:1(11Z)/20:5(5Z,8Z,11Z,14Z,17Z)) + Water => DG(18:1(11Z)/20:5(5Z,8Z,11Z,14Z,17Z)/0:0) + Phosphate; enzyme: Phosphatidate phosphatase
5. DG(18:1(11Z)/20:5(5Z,8Z,11Z,14Z,17Z)/0:0) + Stearidonoyl-CoA => TG(18:1(11Z)/20:5(5Z,8Z,11Z,14Z,17Z)/18:4(6Z,9Z,12Z,15Z)) + Coenzyme A; enzyme: Diacylglycerol O-acyltransferase

References:
PMID 16305752, PMID 16276094, PMID 11860120, PMID 19393038, PMID 11827942, PMID 12077321